SRR9274838.asm1 (Gibbons-Lab/2021_microbiome_course_data): Xylan Metabolism
Organism: an organism or community that the file does not name
5 reactions and 3 genes.
The model file names no subsystems; reactions are grouped by the subsystem or pathway that their identifiers have in BiGG, VMH, KEGG or MetaCyc, so a group may be only a fragment of its pathway.

- H2O + Xylan (4 backbone units, 1 glcur side chain) <=> D-Glucuronate + Xylotetraose in the cytosol. Alpha-glucuronidase, de-branching xylan, encoded by k141_233_85. MetaNetX MNXR100232.
- 3 H2O + Xylotetraose <=> 4 D-Xylose in the cytosol. Exo-xylosidase, encoded by k141_234_84. MetaNetX MNXR105258.
- 2 H2O + Xylotriose <=> 3 D-Xylose in the cytosol. Exo-xylosidase, encoded by k141_234_84. MetaNetX MNXR105259.
- H2O + Xylobiose <=> 2 D-Xylose in the cytosol. Exo-xylosidase, encoded by k141_234_84. MetaNetX MNXR105260.
- H2O + Xylan (8 backbone units, 2 glcur side chain) => 2 Xylan (4 backbone units, 1 glcur side chain) in the extracellular space. Xylanase (endo-acting) (extracellular), encoded by k141_83_76. MetaNetX MNXR105269.